Nucleotide salvage pathway in Blautia nov ERR2221404
Subsystem of AGORA2 Blautia nov ERR2221404, a genome-scale metabolic model of Blautia nov ERR2221404, version 2.01. It holds 4 reactions and 3 genes.

- Adenine + 5-Phospho-alpha-D-ribose 1-diphosphate → AMP + Diphosphate in the cytosol. Adenine Phosphoribosyltransferase (EC 2.4.2.7, 2.4.2.8), encoded by ERR2221404.contigs.RAST.CDS.381.
- Guanine + 5-Phospho-alpha-D-ribose 1-diphosphate → GMP + Diphosphate in the cytosol. Guanine Phosphoribosyltransferase (EC 2.4.2.22, 2.4.2.7, 2.4.2.8), encoded by ERR2221404.contigs.RAST.CDS.2363.
- Hypoxanthine + 5-Phospho-alpha-D-ribose 1-diphosphate → IMP + Diphosphate in the cytosol. Hypoxanthine Phosphoribosyltransferase (Hypoxanthine) (EC 2.4.2.8), encoded by ERR2221404.contigs.RAST.CDS.2363.
- 5-Phospho-alpha-D-ribose 1-diphosphate + uracil → Diphosphate + UMP in the cytosol. uracil phosphoribosyltransferase (EC 2.4.2.9), encoded by ERR2221404.contigs.RAST.CDS.2764 and unknown gene.

Genes: ERR2221404.contigs.RAST.CDS.381, ERR2221404.contigs.RAST.CDS.2363, ERR2221404.contigs.RAST.CDS.2764